Pantothenate and CoA biosynthesis in Eucalyptus grandis
Subsystem of Eucalyptus_grandis_SEED_model (dengxiao01/model_contorl), a genome-scale metabolic model of Eucalyptus grandis. It holds 9 reactions and 6 genes.
The model file names no subsystems; reactions are grouped by the subsystem or pathway that their identifiers have in BiGG, VMH, KEGG or MetaCyc, so a group may be only a fragment of its pathway.

1. ATP:dephospho-CoA 3'-phosphotransferase, EC 2.7.1.24
   ATP + Dephospho-CoA -> ADP + CoA + H+  (peroxisome_0)
   Genes: Eucgr.K03458.1

2. 5 10 Methylenetetrahydrofolate 3 methyl 2 oxobutanoate hydroxymethyltransferase, EC 2.1.2.11
   H2O + 3-Methyl-2-oxobutanoate + 5-10-Methylenetetrahydrofolate <-> Tetrahydrofolate + 2-Dehydropantoate  (cytosol_0)
   Genes: Eucgr.B01988.1 or Eucgr.B01984.1

3. Pantoate NADP plus 2 oxidoreductase, EC 1.1.1.169
   NADP + Pantoate <-> NADPH + H+ + 2-Dehydropantoate  (cytosol_0)
   Genes: unknown gene

4. 5 10 Methylenetetrahydrofolate 3 methyl 2 oxobutanoate hydroxymethyltransferase m0, EC 2.1.2.11
   H2O + 3-Methyl-2-oxobutanoate + 5-10-Methylenetetrahydrofolate <-> Tetrahydrofolate + 2-Dehydropantoate  (mitochondria_0)
   Genes: Eucgr.B01988.1 or Eucgr.B01984.1

5. ATP:pantothenate 4'-phosphotransferase, EC 2.7.1.33
   ATP + PAN -> ADP + H+ + 4-phosphopantothenate  (cytosol_0)
   Genes: Eucgr.K02840.1 or Eucgr.B03313.1

6. 4 Phosphopantothenate L cysteine ligase, EC 6.3.2.5
   CTP + L-Cysteine + 4-phosphopantothenate -> PPi + CMP + 2 H+ + (R)-4'-Phosphopantothenoyl-L-cysteine  (cytosol_0)
   Genes: unknown gene

7. N-[(R)-4'-Phosphopantothenoyl]-L-cysteine carboxy-lyase, EC 4.1.1.36
   H+ + (R)-4'-Phosphopantothenoyl-L-cysteine -> CO2 + Phosphopantetheine  (cytosol_0)
   Genes: Eucgr.K01291.1

8. ATP:pantetheine-4'-phosphate adenylyltransferase, EC 2.7.7.3
   ATP + Phosphopantetheine <-> PPi + Dephospho-CoA  (cytosol_0)
   Genes: unknown gene

9. ATP:dephospho-CoA 3'-phosphotransferase, EC 2.7.1.24
   ATP + Dephospho-CoA -> ADP + CoA + H+  (cytosol_0)
   Genes: Eucgr.K03458.1

Genes: Eucgr.K03458.1, Eucgr.B01988.1, Eucgr.B01984.1, Eucgr.K01291.1, Eucgr.K02840.1, Eucgr.B03313.1